Arginine and proline metabolism in Meiothermus silvanus DSM 9946
Subsystem of EMBL GEMs Meiothermus silvanus DSM 9946, a genome-scale metabolic model of Meiothermus silvanus DSM 9946. It holds 32 reactions and 37 genes.
The model file names no subsystems; reactions are grouped by the subsystem or pathway that their identifiers have in BiGG, VMH, KEGG or MetaCyc, so a group may be only a fragment of its pathway.

1. Acetylornithine deacetylase, EC 3.5.1.16
   N2-Acetyl-L-ornithine + H2O => Acetate + Ornithine  (cytosol)

2. Ornithine carbamoyltransferase, EC 2.1.3.3
   Carbamoyl phosphate + Ornithine <=> L-Citrulline + H+ + Phosphate  (cytosol)
   Genes: WP_013159188.1

3. Argininosuccinate synthase, EC 6.3.4.5
   L-Aspartate + ATP + L-Citrulline => AMP + N(omega)-(L-Arginino)succinate + H+ + Diphosphate  (cytosol)
   Genes: WP_013157349.1 or WP_013158763.1 or WP_013158858.1

4. Argininosuccinate lyase, EC 4.3.2.1
   N(omega)-(L-Arginino)succinate <=> L-Arginine + Fumarate  (cytosol)
   Genes: WP_013158761.1 or WP_013158858.1

5. Arginine decarboxylase, EC 4.1.1.19
   L-Arginine + H+ => Agmatine + CO2  (cytosol)
   Genes: WP_013159474.1

6. Agmatinase, EC 3.5.3.11
   Agmatine + H2O => Putrescine + Urea  (cytosol)
   Genes: WP_041652988.1

7. Putrescine Transaminase, EC 2.6.1.82
   2-Oxoglutarate + Putrescine => 4-Aminobutanal + L-Glutamate  (cytosol)
   Genes: WP_013158633.1 or WP_013158804.1

8. Aminobutyraldehyde dehydrogenase, EC 1.2.1.3
   4-Aminobutanal + H2O + Nicotinamide adenine dinucleotide => 4-Aminobutanoate + 2 H+ + Nicotinamide adenine dinucleotide - reduced  (cytosol)
   Genes: WP_013158811.1

9. 4-aminobutyrate transaminase, EC 2.6.1.19
   4-Aminobutanoate + 2-Oxoglutarate => L-Glutamate + Succinic semialdehyde  (cytosol)
   Genes: WP_013158231.1 or WP_013158303.1 or WP_013158799.1 or WP_013158804.1 or WP_013159352.1

10. N-acetylglutamate synthase, EC 2.3.1.1
   Acetyl-CoA + L-Glutamate => N-Acetyl-L-glutamate + Coenzyme A + H+  (cytosol)
   Genes: WP_013158760.1 or WP_041652666.1

11. Acetylglutamate kinase, EC 2.7.2.8
   N-Acetyl-L-glutamate + ATP => N-Acetyl-L-glutamyl 5-phosphate + ADP  (cytosol)
   Genes: WP_013156981.1 or WP_041652674.1

12. N-acetyl-g-glutamyl-phosphate reductase, EC 1.2.1.38
   N-Acetyl-L-glutamate 5-semialdehyde + Nicotinamide adenine dinucleotide phosphate + Phosphate <=> N-Acetyl-L-glutamyl 5-phosphate + H+ + Nicotinamide adenine dinucleotide phosphate - reduced  (cytosol)
   Genes: WP_013156982.1 or WP_013159187.1

13. Acetylornithine transaminase, EC 2.6.1.11
   N2-Acetyl-L-ornithine + 2-Oxoglutarate <=> N-Acetyl-L-glutamate 5-semialdehyde + L-Glutamate  (cytosol)
   Genes: WP_013156896.1

14. Glutamate 5-kinase, EC 2.7.2.11
   ATP + L-Glutamate => ADP + L-Glutamate 5-phosphate  (cytosol)
   Genes: WP_013159054.1

15. Glutamate-5-semialdehyde dehydrogenase, EC 1.2.1.41
   L-Glutamate 5-phosphate + H+ + Nicotinamide adenine dinucleotide phosphate - reduced => L-Glutamate 5-semialdehyde + Nicotinamide adenine dinucleotide phosphate + Phosphate  (cytosol)
   Genes: WP_013159055.1

16. L-glutamate 5-semialdehyde dehydratase (spontaneous)
   L-Glutamate 5-semialdehyde => 1-Pyrroline-5-carboxylate + H+ + H2O  (cytosol)
   Genes: none (spontaneous)

17. 1-pyrroline-5-carboxylate dehydrogenase, EC 1.5.1.12
   1-Pyrroline-5-carboxylate + 2 H2O + Nicotinamide adenine dinucleotide => L-Glutamate + H+ + Nicotinamide adenine dinucleotide - reduced  (cytosol)
   Genes: WP_013159485.1

18. 2-keto-4-methylthiobutyrate transamination, EC 2.6.1.5, 2.6.1.57
   L-Glutamate + 2-keto-4-methylthiobutyrate => 2-Oxoglutarate + L-Methionine  (cytosol)
   Genes: WP_013158977.1

19. Ornithine transaminase, EC 2.6.1.13
   2-Oxoglutarate + Ornithine => L-Glutamate + L-Glutamate 5-semialdehyde  (cytosol)
   Genes: WP_013158633.1

20. Pyrroline-5-carboxylate reductase, EC 1.5.1.2
   1-Pyrroline-5-carboxylate + 2 H+ + Nicotinamide adenine dinucleotide phosphate - reduced => Nicotinamide adenine dinucleotide phosphate + L-Proline  (cytosol)
   Genes: WP_013158243.1

21. Pyrroline-5-carboxylate reductase(nadh), EC 1.5.99.8
   1-Pyrroline-5-carboxylate + 2 H+ + Nicotinamide adenine dinucleotide - reduced => Nicotinamide adenine dinucleotide + L-Proline  (cytosol)
   Genes: WP_013158243.1

22. Succinate-semialdehyde dehydrogenase (NAD), EC 1.2.1.24
   H2O + Nicotinamide adenine dinucleotide + Succinic semialdehyde => 2 H+ + Nicotinamide adenine dinucleotide - reduced + Succinate  (cytosol)
   Genes: WP_013157336.1 or WP_013158607.1 or WP_013159635.1

23. Succinate-semialdehyde dehydrogenase (NADP), EC 1.2.1.79
   H2O + Nicotinamide adenine dinucleotide phosphate + Succinic semialdehyde => 2 H+ + Nicotinamide adenine dinucleotide phosphate - reduced + Succinate  (cytosol)
   Genes: WP_013158607.1 or WP_013159635.1

24. Spermidine synthase, EC 2.5.1.16
   S-Adenosylmethioninamine + Putrescine => 5-Methylthioadenosine + H+ + Spermidine  (cytosol)
   Genes: WP_013158292.1

25. Methylthioadenosine nucleosidase, EC 3.2.2.9
   5-Methylthioadenosine + H2O => 5-Methylthio-D-ribose + Adenine  (cytosol)
   Genes: WP_041653000.1

26. 5-methylthioribose kinase, EC 2.7.1.100
   5-Methylthio-D-ribose + ATP => ADP + H+ + 5-Methylthio-5-deoxy-D-ribose 1-phosphate  (cytosol)

27. 5-methylthioribose-1-phosphate isomerase, EC 5.3.1.23
   5-Methylthio-5-deoxy-D-ribose 1-phosphate <=> 5-Methylthio-5-deoxy-D-ribulose 1-phosphate  (cytosol)
   Genes: WP_013158094.1

28. 5-Methylthio-5-deoxy-D-ribulose 1-phosphate dehydratase, EC 4.2.1.109
   5-Methylthio-5-deoxy-D-ribulose 1-phosphate => H2O + 2,3-diketo-5-methylthio-1-phosphopentane  (cytosol)

29. 2,3-diketo-5-methylthio-1-phosphopentane degradation reaction
   H2O + O2 + 2,3-diketo-5-methylthio-1-phosphopentane => Formate + 2 H+ + Phosphate + 2-keto-4-methylthiobutyrate  (cytosol)

30. Ornithine cyclodeaminase, EC 4.3.1.12
   Ornithine => Ammonium + L-Proline  (cytosol)
   Genes: WP_013157974.1

31. Adenosylmethionine decarboxylase, EC 4.1.1.50
   S-Adenosyl-L-methionine + H+ => S-Adenosylmethioninamine + CO2  (cytosol)
   Genes: WP_013158293.1 or WP_083771711.1

32. Carbamoyl-phosphate synthase (glutamine-hydrolysing), EC 6.3.5.5
   2 ATP + L-Glutamine + H2O + Bicarbonate => 2 ADP + Carbamoyl phosphate + L-Glutamate + 2 H+ + Phosphate  (cytosol)
   Genes: WP_013158683.1 or WP_013158758.1 or (WP_013158683.1 and WP_013158758.1)